One subsystem of SRR9274659.asm1 (Gibbons-Lab/2021_microbiome_course_data), a genome-scale metabolic model of an organism or community that the file does not name: 18 reactions and 18 genes.
The model file names no subsystems; reactions are grouped by the subsystem or pathway that their identifiers have in BiGG, VMH, KEGG or MetaCyc, so a group may be only a fragment of its pathway.

1. N Formyl L glutamate amidohydrolase
   N-Formyl-L-glutamate + H2O -> Formate + L-Glutamate + H+  (cytosol)

2. Histidinol-phosphate transaminase, EC 2.6.1.9
   L-Glutamate + 3-(Imidazol-4-yl)-2-oxopropyl phosphate -> 2-Oxoglutarate + L-Histidinol phosphate  (cytosol)
   Genes: k141_24_387 or k141_39_61 or k141_9_119 or (k141_24_387 and k141_28_6) or (k141_28_6 and k141_9_119)
   Rhea 23744, 23745; KEGG R03243; MetaNetX MNXR95852

3. Histidinol-phosphatase, EC 3.1.3.15
   H2O + L-Histidinol phosphate -> L-Histidinol + Phosphate  (cytosol)
   Genes: k141_17_200 or k141_39_62 or k141_9_113
   Rhea 14465, 14466; KEGG R03013; MetaNetX MNXR100642

4. Histidinol dehydrogenase, cytosol, EC 1.1.1.23
   H2O + L-Histidinol + 2 NAD+ -> 3 H+ + L-Histidine + 2 NADH  (cytosol)
   Genes: k141_39_60
   Rhea 20641, 20642; KEGG R01158; MetaNetX MNXR100587

5. Histidase r, EC 4.3.1.3
   L-Histidine -> Ammonium + Urocanate  (cytosol)
   Genes: k141_46_67
   Rhea 21232, 21233; KEGG R01168; MetaNetX MNXR100639

6. Urocanase, EC 4.2.1.49
   H2O + Urocanate -> 4-Imidazolone-5-propanoate  (cytosol)
   Genes: k141_46_63
   Rhea 13101, 13102; KEGG R02914; MetaNetX MNXR105150

7. Imidazolonepropionase, EC 3.5.2.7
   4-Imidazolone-5-propanoate + H2O -> N-Formimidoyl-L-glutamate  (cytosol)
   Genes: k141_46_65
   Rhea 23660, 23661; KEGG R02288; MetaNetX MNXR100896

8. Formimidoyltransferase cyclodeaminase, EC 2.1.2.5, 4.3.1.4
   N-Formimidoyl-L-glutamate + 5,6,7,8-Tetrahydrofolate -> 5-Formiminotetrahydrofolate + L-Glutamate  (cytosol)
   Genes: k141_46_64
   Rhea 15097, 15098; KEGG R02287; MetaNetX MNXR100281

9. Histidinol dehydrogenase, EC 1.1.1.23
   H2O + L-Histidinol + 2 NAD+ -> 3 H+ + L-Histidine + 2 NADH  (cytosol)
   Genes: k141_39_60
   Rhea 20641, 20642; KEGG R01158; MetaNetX MNXR100587

10. Histidinol dehydrogenase step (Histidinal forming)
   L-Histidinol + NAD+ <-> H+ + L-histidinal + NADH  (cytosol)
   Genes: k141_39_60

11. Histidinol dehydrogenase (histidine forming)
   H2O + L-histidinal + NAD+ -> 2 H+ + L-Histidine + NADH  (cytosol)
   Genes: k141_39_60

12. Phosphoribosylpyrophosphate synthetase, EC 2.7.6.1
   ATP + Alpha-D-Ribose 5-phosphate <-> AMP + H+ + 5-Phospho-alpha-D-ribose 1-diphosphate  (cytosol)
   Genes: k141_24_271
   MetaNetX MNXR103215

13. ATP phosphoribosyltransferase, EC 2.4.2.17
   ATP + 5-Phospho-alpha-D-ribose 1-diphosphate -> Diphosphate + 1-(5-Phosphoribosyl)-ATP  (cytosol)
   Genes: k141_39_59
   Rhea 18473, 18474; KEGG R01071; MetaNetX MNXR96132

14. Phosphoribosyl-ATP pyrophosphatase, EC 3.6.1.31
   H2O + 1-(5-Phosphoribosyl)-ATP -> H+ + Diphosphate + 1-(5-Phosphoribosyl)-AMP  (cytosol)
   Genes: k141_27_183 or k141_28_9 or k141_39_60
   Rhea 22828, 22829; KEGG R04035; MetaNetX MNXR103155

15. Phosphoribosyl-AMP cyclohydrolase, EC 3.5.4.19
   H2O + 1-(5-Phosphoribosyl)-AMP -> 1-(5-Phosphoribosyl)-5-[(5-phosphoribosylamino)methylideneamino]imidazole-4-carboxamide  (cytosol)
   Genes: k141_28_9 or k141_39_60
   Rhea 20049, 20050; KEGG R04037; MetaNetX MNXR103154

16. 1-(5-phosphoribosyl)-5-[(5-phosphoribosylamino)methylideneamino)imidazole-4-carboxamide isomerase, EC 5.3.1.16
   1-(5-Phosphoribosyl)-5-[(5-phosphoribosylamino)methylideneamino]imidazole-4-carboxamide <-> 5-[(5-phospho-1-deoxyribulos-1-ylamino)methylideneamino]-1-(5-phosphoribosyl)imidazole-4-carboxamide  (cytosol)
   Genes: k141_28_7 or k141_28_8
   Rhea 15469, 15470; KEGG R04640; MetaNetX MNXR103169

17. Imidazole-glycerol-3-phosphate synthase, EC 2.4.2.-, 4.1.3.-
   L-Glutamine + 5-[(5-phospho-1-deoxyribulos-1-ylamino)methylideneamino]-1-(5-phosphoribosyl)imidazole-4-carboxamide -> 5-Amino-1-(5-Phospho-D-ribosyl)imidazole-4-carboxamide + D-erythro-1-(Imidazol-4-yl)glycerol 3-phosphate + L-Glutamate + H+  (cytosol)
   Genes: k141_28_6 or k141_28_8 or (k141_28_6 and k141_28_8)
   Rhea 24793, 24794; KEGG R04558; MetaNetX MNXR100811

18. Imidazoleglycerol-phosphate dehydratase, EC 4.2.1.19
   D-erythro-1-(Imidazol-4-yl)glycerol 3-phosphate -> H2O + 3-(Imidazol-4-yl)-2-oxopropyl phosphate  (cytosol)
   Genes: k141_39_62
   Rhea 11040, 11041; KEGG R03457; MetaNetX MNXR100813

Subsystem: Histidine metabolism